One subsystem of bin_026 (David-Lee86/min-com-choc), a genome-scale metabolic model of an organism or community that the file does not name: 3 reactions and 5 genes.

- ATP [cytosol] + molybdate [extracellular] + H2O [cytosol] -> ADP [cytosol] + phosphate [cytosol] + molybdate [cytosol] + H+ [cytosol]. molybdate transport via ABC system, encoded by (bin_026_contig401_4197_4643_-) or (bin_026_contig401_3844_4080_-) or (bin_026_contig401_2122_2892_-).
- molybdopterin adenine dinucleotide + molybdate + H+ -> MoO2-molybdopterin cofactor + AMP + H2O in the cytosol. Cnx1 (ambiguous), encoded by (bin_026_contig110_6658_6957_-) or (bin_026_contig110_6039_6620_-).
- H+ + molybdopterin + ATP -> molybdopterin adenine dinucleotide + diphosphate in the cytosol. molybdopterin adenylyltransferase, encoded by (bin_026_contig110_6658_6957_-) or (bin_026_contig110_6039_6620_-).

Subsystem: molybdenum cofactor biosynthesis